Cardiolipin Biosynthesis CL(i-12:0/17:0/18:0/22:0) (SMP0302658)

Organism: Mus musculus
Category: Metabolite Pathway / Metabolic

Summary:
Cardiolipin (CL) is an important component of the inner mitochondrial membrane where it constitutes about 20% of the total lipid composition. It is essential for the optimal function of numerous enzymes that are involved in mitochondrial energy metabolism (Wikipedia). Cardiolipin biosynthesis occurs mainly in the mitochondria, but there also exists an alternative synthesis route for CDP-diacylglycerol that takes place in the endoplasmic reticulum. This second route may supplement this pathway. All membrane-localized enzymes are coloured dark green in the image. First, dihydroxyacetone phosphate (or glycerone phosphate) from glycolysis is used by the cytosolic enzyme glycerol-3-phosphate dehydrogenase [NAD(+)] to synthesize sn-glycerol 3-phosphate. Second, the mitochondrial outer membrane enzyme glycerol-3-phosphate acyltransferase esterifies an acyl-group to the sn-1 position of sn-glycerol 3-phosphate to form 1-acyl-sn-glycerol 3-phosphate (lysophosphatidic acid or LPA). Third, the enzyme 1-acyl-sn-glycerol-3-phosphate acyltransferase converts LPA into phosphatidic acid (PA or 1,2-diacyl-sn-glycerol 3-phosphate) by esterifying an acyl-group to the sn-2 position of the glycerol backbone. PA is then transferred to the inner mitochondrial membrane to continue cardiolipin synthesis. Fourth, magnesium-dependent phosphatidate cytidylyltransferase catalyzes the conversion of PA into CDP-diacylglycerol. Fifth, CDP-diacylglycerol--glycerol-3-phosphate 3-phosphatidyltransferase synthesizes phosphatidylglycerophosphate (PGP). Sixth, phosphatidylglycerophosphatase and protein-tyrosine phosphatase dephosphorylates PGP to form phosphatidylglycerol (PG). Last, cardiolipin synthase catalyzes the synthesis of cardiolipin by transferring a phosphatidyl group from a second CDP-diacylglycerol to PG. It requires a divalent metal cation cofactor.

References:
PMID 3027100, PMID 3755721, PMID 3015943, PMID 1721057, PMID 16682971, PMID 16141072